A KEGG organism pathway
Organism: Escherichia coli O18:K1:H7 IHE3034 (ExPEC) (Prokaryotes > Bacteria > Enterobacteria > Escherichia)
Projected from a reference pathway through KEGG orthologs, so not all of it need apply to this organism.

[Reaction sequence 1]
(1) L-Aspartate => 4-Phospho-L-aspartate. ATP + L-Aspartate <=> ADP + 4-Phospho-L-aspartate (R00480, EC 2.7.2.4). Catalysed by aspartate kinase: lysC (ECOK1_4509); bifunctional aspartokinase / homoserine dehydrogenase 1: thrA (ECOK1_0002); bifunctional aspartokinase / homoserine dehydrogenase 2: metL (ECOK1_4408).
(2) 4-Phospho-L-aspartate => L-Aspartate 4-semialdehyde. L-Aspartate 4-semialdehyde + Orthophosphate + NADP+ <=> 4-Phospho-L-aspartate + NADPH + H+ (R02291, EC 1.2.1.11). Catalysed by aspartate-semialdehyde dehydrogenase: asd (ECOK1_3858).
(3) L-Aspartate 4-semialdehyde <=> L-Homoserine. L-Homoserine + NAD+ <=> L-Aspartate 4-semialdehyde + NADH + H+ (R01773, EC 1.1.1.3). Catalysed by bifunctional aspartokinase / homoserine dehydrogenase 1: thrA; bifunctional aspartokinase / homoserine dehydrogenase 2: metL. Alternatively: L-Homoserine + NADP+ <=> L-Aspartate 4-semialdehyde + NADPH + H+ (R01775, EC 1.1.1.3). Catalysed by bifunctional aspartokinase / homoserine dehydrogenase 1: thrA; bifunctional aspartokinase / homoserine dehydrogenase 2: metL.
(4) L-Homoserine => O-Phospho-L-homoserine. ATP + L-Homoserine <=> ADP + O-Phospho-L-homoserine (R01771, EC 2.7.1.39). Catalysed by homoserine kinase: thrB (ECOK1_0003).
(5) O-Phospho-L-homoserine => L-Threonine. O-Phospho-L-homoserine + H2O <=> L-Threonine + Orthophosphate (R01466, EC 4.2.3.1). Catalysed by threonine synthase: thrC (ECOK1_0004).

[Reaction sequence 2]
(1) 3-Phospho-D-glycerate <=> 3-Phosphonooxypyruvate. 3-Phospho-D-glycerate + NAD+ <=> 3-Phosphonooxypyruvate + NADH + H+ (R01513, EC 1.1.1.95). Catalysed by D-3-phosphoglycerate dehydrogenase / 2-oxoglutarate reductase: ECOK1_3215, serA (ECOK1_3299).
(2) 3-Phosphonooxypyruvate <=> O-Phospho-L-serine. O-Phospho-L-serine + 2-Oxoglutarate <=> 3-Phosphonooxypyruvate + L-Glutamate (R04173, EC 2.6.1.52). Catalysed by phosphoserine aminotransferase: serC (ECOK1_0974).
(3) O-Phospho-L-serine => L-Serine. O-Phospho-L-serine + H2O <=> L-Serine + Orthophosphate (R00582, EC 3.1.3.3). Catalysed by phosphoserine phosphatase: serB (ECOK1_4955).

[Reaction sequence 3]
(1) Choline => Betaine aldehyde. Choline + Acceptor <=> Betaine aldehyde + Reduced acceptor (R01025, EC 1.1.99.1). Catalysed by choline dehydrogenase: betA (ECOK1_0305).
(2) Betaine aldehyde => Betaine. Betaine aldehyde + NAD+ + H2O <=> Betaine + NADH + 2 H+ (R02565, EC 1.2.1.8). Catalysed by betaine-aldehyde dehydrogenase: betB (ECOK1_0306). Alternatively: Betaine aldehyde + NADP+ + H2O <=> Betaine + NADPH + 2 H+ (R02566, EC 1.2.1.8). Catalysed by betaine-aldehyde dehydrogenase: betB.

[Reaction sequence 4]
(1) Glycine + Lipoylprotein <=> [Protein]-S8-aminomethyldihydrolipoyllysine + CO2 (R03425, EC 1.4.4.2). Catalysed by glycine cleavage system P protein (glycine dehydrogenase): gcvP (ECOK1_3289).
(2) [Protein]-S8-aminomethyldihydrolipoyllysine + Tetrahydrofolate <=> Dihydrolipoylprotein + 5,10-Methylenetetrahydrofolate + Ammonia (R04125, EC 2.1.2.10). Catalysed by glycine cleavage system T protein (aminomethyltransferase): gcvT (ECOK1_3291).
(3) Dihydrolipoylprotein => Lipoylprotein. Dihydrolipoylprotein + NAD+ <=> Lipoylprotein + NADH + H+ (R03815, EC 1.8.1.4). Catalysed by dihydrolipoyl dehydrogenase: lpdA (ECOK1_0118), lpdA (ECOK1_4549).
(4) From the substrate of step 2: Glycine + Tetrahydrofolate => Ammonia + 5,10-Methylenetetrahydrofolate. Glycine + Tetrahydrofolate + NAD+ <=> 5,10-Methylenetetrahydrofolate + Ammonia + CO2 + NADH + H+ (R01221, EC 1.4.1.27). Catalysed by glycine cleavage system P protein (glycine dehydrogenase): gcvP; dihydrolipoyl dehydrogenase: lpdA; glycine cleavage system T protein (aminomethyltransferase): gcvT; glycine cleavage system H protein: gcvH (ECOK1_3290).

[Further reactions]
* Glycine <=> L-Serine. 5,10-Methylenetetrahydrofolate + Glycine + H2O <=> Tetrahydrofolate + L-Serine (R00945, EC 2.1.2.1). Catalysed by glycine hydroxymethyltransferase: glyA (ECOK1_2895).
* L-Serine => Pyruvate. L-Serine <=> Pyruvate + Ammonia (R00220, EC 4.3.1.17, 4.3.1.19). Catalysed by L-serine dehydratase: sdaB (ECOK1_3173), sdaA (ECOK1_3539), sdaA (ECOK1_1931); threonine dehydratase: tdcB (ECOK1_3544), ilvA (ECOK1_4220).
* L-Threonine <=> Glycine. L-Threonine <=> Glycine + Acetaldehyde (R00751, EC 4.1.2.48). Catalysed by threonine aldolase: ltaE (ECOK1_0872).
* Glycine <=> L-2-Amino-3-oxobutanoic acid. Acetyl-CoA + Glycine <=> CoA + L-2-Amino-3-oxobutanoic acid (R00371, EC 2.3.1.29). Catalysed by glycine C-acetyltransferase: kbl (ECOK1_4061).
* Glycine <=> L-Allothreonine. L-Allothreonine <=> Glycine + Acetaldehyde (R06171, EC 4.1.2.48). Catalysed by threonine aldolase: ltaE.
* L-Allothreonine => L-2-Amino-3-oxobutanoic acid. L-Allothreonine + NADP+ <=> L-2-Amino-3-oxobutanoic acid + NADPH + H+ (R10851, EC 1.1.1.381). Catalysed by 3-hydroxy acid dehydrogenase / malonic semialdehyde reductase: ECOK1_1692.
* L-Threonine => 2-Oxobutanoate. L-Threonine <=> 2-Oxobutanoate + Ammonia (R00996, EC 4.3.1.19). Catalysed by threonine dehydratase: tdcB, ilvA.
* L-Threonine => L-2-Amino-3-oxobutanoic acid. L-Threonine + NAD+ <=> L-2-Amino-3-oxobutanoic acid + NADH + H+ (R01465, EC 1.1.1.103). Catalysed by threonine 3-dehydrogenase: tdh (ECOK1_4060).
* L-Serine <=> D-Serine (R00589, EC 5.1.1.10). Catalysed by amino-acid racemase: ECOK1_3243.
* D-Serine <=> Pyruvate. D-Serine <=> Pyruvate + Ammonia (R00221, EC 4.3.1.18). Catalysed by D-serine dehydratase: dsdA (ECOK1_2682).
* L-Serine => Phosphatidylserine. CDP-diacylglycerol + L-Serine <=> CMP + Phosphatidylserine (R01800, EC 2.7.8.8). Catalysed by CDP-diacylglycerol---serine O-phosphatidyltransferase: pssA (ECOK1_2929).
* L-Serine => L-Tryptophan. L-Serine + Indoleglycerol phosphate <=> L-Tryptophan + D-Glyceraldehyde 3-phosphate + H2O (R02722, EC 4.2.1.20). Catalysed by tryptophan synthase alpha chain: trpA (ECOK1_1472); tryptophan synthase beta chain: trpB (ECOK1_1473).
* D-Glycerate <=> Hydroxypyruvate. D-Glycerate + NAD+ <=> Hydroxypyruvate + NADH + H+ (R01388, EC 1.1.1.81). Catalysed by glyoxylate/hydroxypyruvate/2-ketogluconate reductase: tkrA (ECOK1_3999); glyoxylate/hydroxypyruvate reductase: ECOK1_1138.
* D-Glycerate <=> Hydroxypyruvate. D-Glycerate + NADP+ <=> Hydroxypyruvate + NADPH + H+ (R01392, EC 1.1.1.79, 1.1.1.81). Catalysed by glyoxylate/hydroxypyruvate/2-ketogluconate reductase: tkrA; glyoxylate/hydroxypyruvate reductase: ECOK1_1138.
* D-Glycerate => 2-Phospho-D-glycerate. D-Glycerate + ATP <=> 2-Phospho-D-glycerate + ADP (R08572, EC 2.7.1.165). Catalysed by glycerate 2-kinase: ECOK1_0496, garK (ECOK1_3547).
* 2-Phospho-D-glycerate <=> 3-Phospho-D-glycerate (R01518, EC 5.4.2.11, 5.4.2.12). Catalysed by 2,3-bisphosphoglycerate-dependent phosphoglycerate mutase: gpmA (ECOK1_0755); 2,3-bisphosphoglycerate-independent phosphoglycerate mutase: gpmI (ECOK1_4056); 2,3-bisphosphoglycerate-dependent phosphoglycerate mutase: ECOK1_4966.

This pathway is Glycine, serine and threonine metabolism - Escherichia coli O18:K1:H7 IHE3034 (ExPEC).
KEGG pathway eih00260
Class: Metabolism > Amino acid metabolism

[Modules complete in this genome]
* Serine biosynthesis, glycerate-3P => serine (M00020)
* Threonine biosynthesis, aspartate => homoserine => threonine (M00018)
* Betaine biosynthesis, choline => betaine (M00555)
* Glycine cleavage system (M00621)
